Heme synthesis in Escherichia coli 88 1467
Subsystem of AGORA2 Escherichia coli 88 1467, a genome-scale metabolic model of Escherichia coli 88 1467, version 2.01. It holds 9 reactions and 11 genes.

1. Ferrochelatase, Cytosol
   Fe2+ + Protoporphyrin => 2 H+ + Protoheme  (cytosol)
   Genes: BD99_RS21420

2. Heme O synthase, EC 2.5.1.-
   Farnesyl diphosphate + H2O + Protoheme => Heme O + Diphosphate  (cytosol)
   Genes: BD99_RS21640

3. glutamate-1-semialdehyde aminotransferase, EC 5.4.3.8
   L-Glutamate 1-semialdehyde <=> 5-Amino-4-oxopentanoate  (cytosol)
   Genes: BD99_RS23250

4. Porphobilinogen Synthase, EC 4.2.1.24
   2 5-Amino-4-oxopentanoate => 2 H2O + H+ + Porphobilinogen  (cytosol)
   Genes: BD99_RS21920

5. Hydroxymethylbilane Synthase, EC 2.5.1.61, 4.3.1.8
   H2O + 4 Porphobilinogen => Hydroxymethylbilane + 4 Ammonium  (cytosol)
   Genes: BD99_RS02830

6. Uroporphyrinogen-Iii Synthase, EC 4.2.1.75
   Hydroxymethylbilane => H2O + Uroporphyrinogen III  (cytosol)
   Genes: (BD99_RS02835 or WP_000026069.1) or (WP_001275870.1 or BD99_RS22095)

7. Uroporphyrinogen Decarboxylase (Uroporphyrinogen Iii), EC 4.1.1.37
   4 H+ + Uroporphyrinogen III => 4 CO2 + Coproporphyrinogen III  (cytosol)
   Genes: BD99_RS01895

8. Coproporphyrinogen Oxidase (O2 Required), EC 1.3.3.3
   Coproporphyrinogen III + 2 H+ + O2 => 2 CO2 + 2 H2O + Protoporphyrinogen IX  (cytosol)
   Genes: BD99_RS09515

9. uroporphyrinogen decarboxylase (uroporphyrinogen I), EC 4.1.1.37
   UroporphyrinogenI + 4 H+ => 4 CO2 + Coproporphyrinogen I  (cytosol)
   Genes: BD99_RS01895

Genes: BD99_RS09515, BD99_RS21420, BD99_RS23250, BD99_RS21640, BD99_RS02830, BD99_RS21920, BD99_RS02835, WP_000026069.1, WP_001275870.1, BD99_RS22095, BD99_RS01895